AGORA2 Enterococcus faecalis ERV93: Arginine and proline metabolism
Organism: Enterococcus faecalis ERV93
23 reactions and 39 genes.

reaction | equation | compartment | EC | gene rule | PMID
5DOAN: 5-deoxyadenosine nuclosidase | 5-Deoxyadenosine + H2O → 5-deoxyribose + Adenine | cytosol | - | - | -
ADMDC: Adenosylmethionine Decarboxylase | S-Adenosyl-L-methionine + H+ → S-Adenosylmethioninamine + CO2 | cytosol | 4.1.1.50 | - | -
AGMD: Agmantine deiminase | agmatinium(2+) + H2O → N-Carbamoylputrescine + Ammonium | cytosol | 3.5.3.12 | HMPREF1343_RS14420 or WP_002383005.1 | -
ARGDA: Arginine deiminase | L-arginine + H2O → L-citrulline + Ammonium | cytosol | 3.5.3.6 | (WP_002356129.1 or HMPREF1343_RS16470) or (HMPREF1343_RS16470 or WP_002356129.1) | -
CBMKr: Carbamate kinase | ATP + CO2 + Ammonium ⇌ ADP + Carbamoyl phosphate + 2 H+ | cytosol | 2.7.2.2 | HMPREF1343_RS17575 or WP_002366182.1 or HMPREF1343_RS11855 or WP_002382667.1 or HMPREF1343_RS14425 or HMPREF1343_RS16460 or WP_002383452.1 | -
ACOCT: N-acetylornithine carbamoyltransferase | N(2)-acetyl-L-ornithine + Carbamoyl phosphate → N-Acetyl-L-citrulline + phosphate | cytosol | 2.1.3.9 | WP_010706648.1 or HMPREF1343_RS10910 | -
EHGLAT: L-Erythro-4-Hydroxyglutamate:2-Oxoglutarate Aminotransferase | 2-Oxoglutarate + erythro-4-hydroxy-L-glutamate(1-) → 4-hydroxy-2-oxoglutarate(2-) + L-glutamate | cytosol | 2.6.1.1 | WP_002383335.1 or HMPREF1343_RS12270 or HMPREF1343_RS06485 or WP_002359774.1 | -
DDPGA: 2-dehydro-3-deoxy-phosphogluconate aldolase | 4-hydroxy-2-oxoglutarate(2-) ⇌ glyoxylate + Pyruvate | cytosol | 4.1.2.14 | ((HMPREF1343_RS15870 or HMPREF1343_RS15555 or HMPREF1343_RS17400) and (HMPREF1343_RS17400 or HMPREF1343_RS15555 or WP_002383229.1 or HMPREF1343_RS15870)) or (HMPREF1343_RS17400 or HMPREF1343_RS15555 or WP_002383229.1 or HMPREF1343_RS15870) | -
GLU5K: glutamate 5-kinase | ATP + L-glutamate → ADP + L-Glutamate 5-phosphate | cytosol | 2.7.2.11 | 1134800.3.2503.peg | -
G5SDr: Glutamate-5-semialdehyde dehydrogenase, reversible | L-Glutamate 5-phosphate + H+ + NADPH ⇌ L-Glutamate 5-semialdehyde + NADP+ + phosphate | cytosol | 1.2.1.41 | 1134800.3.2504.peg | -
ORNTAC: ornithine transacetylase | N(2)-acetyl-L-ornithine + L-glutamate ⇌ N-acetyl-L-glutamate(2-) + Ornithine | cytosol | 2.3.1.35 | 1134800.3.1549_17.peg or 1134800.3.2215_17.peg | -
ARGAMDTR: L-Arginine:glycine amidinotransferase | 4-Aminobutanoate + L-arginine ⇌ 4-Guanidinobutanoate + Ornithine | cytosol | - | HMPREF1343_RS07125 | -
4GBTAH: 4-Guanidinobutanoate amidinohydrolase | 4-Guanidinobutanoate + H2O ⇌ 4-Aminobutanoate + Urea | cytosol | - | HMPREF1343_RS14695 or HMPREF1343_RS14700 or HMPREF1343_RS17555 or HMPREF1343_RS17600 | -
ORNTA: ornithine transaminase | 2-Oxoglutarate + Ornithine → L-Glutamate 5-semialdehyde + L-glutamate | cytosol | 2.6.1.13 | - | -
GGGABADr: gamma-glutamyl-gamma aminobutyric acid dehydrogenase | gamma-glutamyl-gamma-butyraldehyde + H2O + NADP+ ⇌ gamma-glutamyl-gamma aminobutyric acid + 2 H+ + NADPH | cytosol | 1.2.1.- | WP_002382160.1 or HMPREF1343_RS08920 | -
GGGABARr: Gamma-glutamyl-gamma aminobutyric acid dehydrogenase, NAD | gamma-glutamyl-gamma-butyraldehyde + H2O + NAD+ ⇌ gamma-glutamyl-gamma aminobutyric acid + 2 H+ + NADH | cytosol | 1.2.1.- | HMPREF1343_RS08920 or WP_002382160.1 | -
GSPMDA: Glutathionylspermidine amidase | Glutathionylspermidine + H2O → Reduced glutathione + Spermidine | cytosol | 3.5.1.78 | WP_002383666.1 | -
PSCNABT: Spermidine:putrescine 4-aminobutyltransferase | Putrescine + Spermidine ⇌ trimethylenediaminium + Homospermidine | cytosol | - | WP_002416015.1 | -
PTRCABT: Putrescine:putrescine 4-aminobutyltransferase (ammonia-forming) | 2 Putrescine ⇌ Homospermidine + Ammonium | cytosol | - | WP_002416015.1 | -
MTAN: methylthioadenosine nucleosidase | 5-Methylthioadenosine + H2O → 5-Methylthio-D-ribose + Adenine | cytosol | 3.2.2.16 | HMPREF1343_RS05475 and HMPREF1343_RS05475 | -
P5CRyr: L-ProlineNADP+ 5-oxidoreductase | NADP+ + L-proline ⇌ 1-Pyrroline-5-carboxylate + 2 H+ + NADPH | cytosol | 1.5.1.2 | WP_002382757.1 or HMPREF1343_RS12495 or HMPREF1343_RS13270 or WP_002383380.1 | -
PRO1x: L-ProlineNAD+ 5-Oxidoreductase | NAD+ + L-proline → 1-Pyrroline-5-carboxylate + 2 H+ + NADH | cytosol | 1.5.1.2, 1.5.99.8 | HMPREF1343_RS13270 or WP_002383380.1 or HMPREF1343_RS12495 or WP_002382757.1 | -
SADH: Succinylarginine dihydrolase | 2 H2O + 2 H+ + N2-Succinyl-L-arginine → CO2 + 2 Ammonium + N2-Succinyl-L-ornithine | cytosol | 2.6.1.69 | WP_002356129.1 or HMPREF1343_RS16470 | -

Genes: HMPREF1343_RS14695, HMPREF1343_RS14700, HMPREF1343_RS17555, HMPREF1343_RS17600, WP_010706648.1, HMPREF1343_RS10910, HMPREF1343_RS14420, WP_002383005.1, HMPREF1343_RS07125, WP_002356129.1, HMPREF1343_RS16470, HMPREF1343_RS17575, WP_002366182.1, HMPREF1343_RS11855, WP_002382667.1, HMPREF1343_RS14425, HMPREF1343_RS16460, WP_002383452.1, HMPREF1343_RS15870, HMPREF1343_RS15555, HMPREF1343_RS17400, WP_002383229.1, WP_002383335.1, HMPREF1343_RS12270, HMPREF1343_RS06485, WP_002359774.1, 1134800.3.2504.peg, WP_002382160.1, HMPREF1343_RS08920, 1134800.3.2503.peg, WP_002383666.1, HMPREF1343_RS05475, 1134800.3.1549_17.peg, 1134800.3.2215_17.peg, WP_002382757.1, HMPREF1343_RS12495, HMPREF1343_RS13270, WP_002383380.1, WP_002416015.1